One subsystem of AUG25_reduced_model_CF_ZeLa_P4_Bio148 (LewisLabUCSD/iCHO3K), a genome-scale metabolic model of an organism or community that the file does not name: 1232 reactions and 119 genes (part 2 of 7).

185. Fatty Acid Beta Oxidation (C12:2->C10:1), Peroxisomal
   h2o + CoA + NAD+ + 2,6-dodecadienoyl coenzyme a => H+ + acetyl-coa + NADH + 4-cis-decenoyl-coa (c10:1 fatty acyl-coa, derived from c18:2)  (peroxisome)
   Genes: Ehhadh and Hsd17b4 and LOC100754813

186. Acyl Coenzyme A Oxidase
   4-cis-decenoyl-coa (c10:1 fatty acyl-coa, derived from c18:2) => 2 H+ + 2-trans-4-cis-decadienoyl-coa  (peroxisome)
   Genes: Acox3 or Acox1

187. 2,4 Dienoyl-CoA reductase (n-6,C10:1)
   H+ + NADPH + 2-trans-4-cis-decadienoyl-coa <=> NADP+ + trans-3-decenoyl-CoA  (peroxisome)
   Genes: Decr2 or Pecr

188. Dodecenoyl-CoA isomerase (n-6,C10:1)
   trans-dec-2-enoyl-coa <=> trans-3-decenoyl-CoA  (peroxisome)
   Genes: Eci2 or Ehhadh

189. Dodecenoyl Coenzyme A Isomerase
   o2 + 2 H+ + cis,cis-3,6-dodecadienoyl coenzyme a => hydrogen peroxide + (2-trans,6-cis)-dodeca-2,6-dienoyl-CoA  (peroxisome)
   Genes: Ehhadh or Eci1 or Eci2

190. 3-hydroxyacyl-CoA dehydratase (n-6,C12:2)
   h2o + (2-trans,6-cis)-dodeca-2,6-dienoyl-CoA <=> (3s)-3-hydroxydodec-cis-6-enoyl-coa  (peroxisome)
   Genes: Hsd17b4 or Ehhadh

191. 3-hydroxyacyl-CoA dehydrogenase (n-6,C12:1)
   NAD+ + (3s)-3-hydroxydodec-cis-6-enoyl-coa => H+ + NADH + 3-oxolaur-6-cis-enoyl-coa  (peroxisome)
   Genes: Hsd17b4 or Ehhadh

192. acetyl-CoA C-acyltransferase (n-6,C12:1)
   CoA + 3-oxolaur-6-cis-enoyl-coa => acetyl-coa + 4-cis-decenoyl-coa (c10:1 fatty acyl-coa, derived from c18:2)  (peroxisome)
   Genes: LOC100754813 or LOC100753943

193. 3-hydroxyacyl-CoA dehydratase (n-6,C22:4)
   h2o + 2e,7z,10z,13z,16z-docosapentaenoyl-coa <=> 3(s)-hydroxy-cis-15-tetracosaenoyl-coa  (peroxisome)
   Genes: Hsd17b4 or Ehhadh

194. 3-hydroxyacyl-CoA dehydrogenase (n-6,C22:4)
   NAD+ + 3(s)-hydroxy-cis-15-tetracosaenoyl-coa => H+ + NADH + 3-oxo-cis-15-tetracosaenoyl-coa  (peroxisome)
   Genes: Hsd17b4 or Ehhadh

195. acetyl-CoA C-acyltransferase (n-6,C22:4)
   CoA + 3-oxo-cis-15-tetracosaenoyl-coa => acetyl-coa + c20:4-coa  (peroxisome)
   Genes: LOC100754813 or LOC100753943

196. acyl-CoA oxidase (n-6,C20:4)
   o2 + c20:4-coa => hydrogen peroxide + 2-trans-cis,cis,cis,cis-4,8,11,14-eicosapentaenoyl-coa  (peroxisome)
   Genes: Acox1

197. 3-hydroxyacyl-CoA dehydratase (n-6,C20:4)
   h2o + 2-trans-cis,cis,cis,cis-4,8,11,14-eicosapentaenoyl-coa <=> (S)-3-hyroxy-(5Z,8Z,11Z,14Z)-eicosatetraenoyl-CoA  (peroxisome)
   Genes: Hsd17b4 or Ehhadh

198. 3-hydroxyacyl-CoA dehydrogenase (n-6,C20:4)
   NAD+ + (S)-3-hyroxy-(5Z,8Z,11Z,14Z)-eicosatetraenoyl-CoA => H+ + NADH + 3-oxo-(5Z,8Z,11Z,14Z)-eicosatetraenoyl-CoA  (peroxisome)
   Genes: Hsd17b4 or Ehhadh

199. acetyl-CoA C-acyltransferase (n-6,C20:4)
   CoA + 3-oxo-(5Z,8Z,11Z,14Z)-eicosatetraenoyl-CoA => acetyl-coa + (3Z,6Z,9Z,12Z)-octadecatetraenoyl-CoA  (peroxisome)
   Genes: LOC100754813 or LOC100753943

200. Dodecenoyl-CoA isomerase (n-3,C18:4)
   (3Z,6Z,9Z,12Z)-octadecatetraenoyl-CoA <=> (2Z,6Z,9Z,12Z)-octadecatetraenoyl-CoA  (peroxisome)
   Genes: Eci2 or Ehhadh

201. peroxisomal acyl-CoA thioesterase (C20:4)
   h2o + c20:4-coa => H+ + CoA + arachidonic acid  (peroxisome)
   Genes: Them5 or LOC100773433

202. fatty-acid--CoA ligase (n-C20:4)
   CoA + atp c10h12n5o13p3 + arachidonic acid => diphosphate + amp c10h12n5o7p + c20:4-coa  (peroxisome)
   Genes: Acsl1 or Acsl5 or Acsl6

203. Acyl Coenzyme A Oxidase
   o2 + c20:4-coa => hydrogen peroxide + 2-trans-cis,cis,cis,cis-4,8,11,14-eicosapentaenoyl coenzyme a  (peroxisome)
   Genes: Acox3 or Acox1

204. 2,4-Dienoyl Coenzyme A Reductase (NADPH)
   H+ + NADPH + 2-trans-cis,cis,cis,cis-4,8,11,14-eicosapentaenoyl coenzyme a <=> NADP+ + trans-3-cis-8,11,14-eicosatetraenoyl coenzyme a  (peroxisome)
   Genes: Decr2

205. Dodecenoyl Coenzyme A Isomerase
   (2E,8Z,11Z,14Z)-icosatetraenoyl-CoA(4-) <=> trans-3-cis-8,11,14-eicosatetraenoyl coenzyme a  (peroxisome)
   Genes: Eci2 or Ehhadh

206. arachidonoyl-CoA:L-carnitine O-arachidonoyltransferase
   c20:4-coa + l-carnitine => CoA + c20:4 carnitine  (peroxisome)
   Genes: Cpt1a and Cpt2

207. Acetyl Coenzyme A C-Acyltransferase
   CoA + 3-oxo-cis-15-tetracosaenoyl-coa => acetyl-coa + Docosenoyl-CoA  (peroxisome)
   Genes: LOC100754813

208. acyl-CoA oxidase (n-9,C22:1)
   o2 + Docosenoyl-CoA => hydrogen peroxide + trans,cis-2,13-docosadienoyl-coa  (peroxisome)
   Genes: Acox1

209. 3-hydroxyacyl-CoA dehydratase (n-9,C22:1)
   h2o + trans,cis-2,13-docosadienoyl-coa <=> 3(s)-hydroxy-13cis-docosenoyl-coa  (peroxisome)
   Genes: Hsd17b4 or Ehhadh

210. 3-hydroxyacyl-CoA dehydrogenase (n-9,C22:1)
   NAD+ + 3(s)-hydroxy-13cis-docosenoyl-coa => H+ + NADH + 3-oxo-13cis-docosenoyl-coa  (peroxisome)
   Genes: Hsd17b4 or Ehhadh

211. acetyl-CoA C-acyltransferase (n-9,C22:1)
   CoA + 3-oxo-13cis-docosenoyl-coa => acetyl-coa + cis-13-eicosenoyl-coa  (peroxisome)
   Genes: LOC100754813 or LOC100753943

212. acyl-CoA oxidase (n-9,C20:1)
   o2 + cis-13-eicosenoyl-coa => hydrogen peroxide + trans,cis-2,11-eicosadienoyl-coa  (peroxisome)
   Genes: Acox1

213. 3-hydroxyacyl-CoA dehydratase (n-9,C20:1)
   h2o + trans,cis-2,11-eicosadienoyl-coa <=> 3(s)-hydroxy-11-cis-eicosenoyl-coa  (peroxisome)
   Genes: Hsd17b4 or Ehhadh

214. 3-hydroxyacyl-CoA dehydrogenase (n-9,C20:1)
   NAD+ + 3(s)-hydroxy-11-cis-eicosenoyl-coa => H+ + NADH + (11Z)-3-oxoicosa-11-enoyl-CoA  (peroxisome)
   Genes: Hsd17b4 or Ehhadh

215. acetyl-CoA C-acyltransferase (n-9,C20:1)
   CoA + (11Z)-3-oxoicosa-11-enoyl-CoA => acetyl-coa + 9-octadecenoyl coenzyme a  (peroxisome)
   Genes: LOC100754813 or LOC100753943

216. peroxisomal acyl-CoA thioesterase (C18:1)
   h2o + 9-octadecenoyl coenzyme a => H+ + CoA + octadecenoate (n-c18:1); cis-9-octadecenoate  (peroxisome)
   Genes: Them5 or LOC100773433

217. fatty-acid--CoA ligase (n-C18:1)
   CoA + atp c10h12n5o13p3 + octadecenoate (n-c18:1); cis-9-octadecenoate => diphosphate + amp c10h12n5o7p + 9-octadecenoyl coenzyme a  (peroxisome)
   Genes: Acsl1 or Acsl3 or Acsl4 or Acsl5 or Acsl6 or Acsbg1 or Acsbg2 or LOC100773414

218. Acetyl Coenzyme A C-Acyltransferase
   CoA + (11Z)-3-oxoicosa-11-enoyl-CoA => acetyl-coa + octadecenoyl-coa (n-c18:1coa)  (peroxisome)
   Genes: LOC100754813

219. Acyl Coenzyme A Oxidase
   o2 + octadecenoyl-coa (n-c18:1coa) => hydrogen peroxide + (2E,9Z)-octadecadienoyl-CoA(4-)  (peroxisome)
   Genes: Acox3 or Acox1

220. 3-hydroxyacyl-CoA dehydratase (n-9,C18:1)
   h2o + (2E,9Z)-octadecadienoyl-CoA(4-) <=> (S)-3-hyroxy-(9Z)-octadecenoyl-CoA  (peroxisome)
   Genes: Hsd17b4 or Ehhadh

221. 3-hydroxyacyl-CoA dehydrogenase (n-9,C18:1)
   NAD+ + (S)-3-hyroxy-(9Z)-octadecenoyl-CoA => H+ + NADH + 3-oxo-(9Z)-octadecenoyl-CoA  (peroxisome)
   Genes: Hsd17b4 or Ehhadh

222. acetyl-CoA C-acyltransferase (n-9,C18:1)
   CoA + 3-oxo-(9Z)-octadecenoyl-CoA => acetyl-coa + 7z-hexadecenoyl coenzyme a  (peroxisome)
   Genes: LOC100754813

223. acyl-CoA oxidase (n-7,C16:1)
   o2 + 7z-hexadecenoyl coenzyme a => hydrogen peroxide + trans,cis-hexadeca-2,7-dienoyl coenzyme a  (peroxisome)
   Genes: Acox1

224. 3-hydroxyacyl-CoA dehydratase (n-7,C16:1)
   h2o + trans,cis-hexadeca-2,7-dienoyl coenzyme a <=> (s)-3-hydroxy-7-hexadecenoyl coenzyme a  (peroxisome)
   Genes: Hsd17b4 or Ehhadh

225. 3-hydroxyacyl-CoA dehydrogenase (n-7,C16:1)
   NAD+ + (s)-3-hydroxy-7-hexadecenoyl coenzyme a => H+ + NADH + (7Z)-3-oxohexadecenoyl-CoA(4-)  (peroxisome)
   Genes: Hsd17b4 or Ehhadh

226. acetyl-CoA C-acyltransferase (n-7,C16:1)
   CoA + (7Z)-3-oxohexadecenoyl-CoA(4-) => acetyl-coa + (5Z)-tetradecenoyl-CoA(4-)  (peroxisome)
   Genes: LOC100754813

227. acyl-CoA oxidase (n-5,C14:1)
   o2 + (5Z)-tetradecenoyl-CoA(4-) => hydrogen peroxide + trans,cis-myristo-2,5-dienoyl coenzyme a  (peroxisome)
   Genes: Acox1

228. 3-hydroxyacyl-CoA dehydratase (n-5,C14:1)
   h2o + trans,cis-myristo-2,5-dienoyl coenzyme a <=> (3S,5Z)-3-hydroxytetradec-5-enoyl-CoA(4-)  (peroxisome)
   Genes: Hsd17b4 or Ehhadh

229. 3-hydroxyacyl-CoA dehydrogenase (n-5,C14:1)
   NAD+ + (3S,5Z)-3-hydroxytetradec-5-enoyl-CoA(4-) => H+ + NADH + 3-oxomyrist-5-enoyl coenzyme a  (peroxisome)
   Genes: Hsd17b4 or Ehhadh

230. acetyl-CoA C-acyltransferase (n-5,C14:1)
   CoA + 3-oxomyrist-5-enoyl coenzyme a => acetyl-coa + 3Z-dodecenoyl-CoA  (peroxisome)
   Genes: LOC100754813

231. Dodecenoyl-CoA isomerase (n-3,C12:1)
   trans-dodec-2-enoyl-coa <=> 3Z-dodecenoyl-CoA  (peroxisome)
   Genes: Eci2 or Ehhadh

232. Enoyl Coenzyme A Hydratase
   h2o + (2E,9Z)-octadecadienoyl-CoA(4-) => (s)-3-hydroxy-11-cis-octadecenoyl coenzyme a  (peroxisome)
   Genes: Ehhadh

233. 3-Hydroxyacyl Coenzyme A Dehydrogenase
   NAD+ + (s)-3-hydroxy-11-cis-octadecenoyl coenzyme a => H+ + NADH + (11Z)-3-oxooctadecenoyl-CoA  (peroxisome)
   Genes: Hsd17b4 or Ehhadh

234. Acetyl Coenzyme A C-Acyltransferase
   CoA + (11Z)-3-oxooctadecenoyl-CoA => acetyl-coa + hexadec-2-enoyl-CoA  (peroxisome)
   Genes: LOC100754813

235. peroxisomal acyl-CoA thioesterase (C16:1)
   h2o + hexadec-2-enoyl-CoA => H+ + CoA + hexadecenoate (n-c16:1) (n-7)  (peroxisome)
   Genes: Them5 or LOC100773433

236. fatty-acid--CoA ligase (n-C16:1)
   CoA + atp c10h12n5o13p3 + hexadecenoate (n-c16:1) (n-7) => diphosphate + amp c10h12n5o7p + hexadec-2-enoyl-CoA  (peroxisome)
   Genes: Acsl1 or Acsl3 or Acsbg1 or Acsl4 or Acsl6 or LOC100772169 or Acsbg2 or Acsl5 or LOC100773414 or Slc27a3

237. RE2913X
   FAD + hexadec-2-enoyl-CoA <=> FADH2 + trans,cis-hexadeca-2,9-dienoyl coenzyme a  (peroxisome)
   Genes: Acox1 or Acox3

238. Enoyl Coenzyme A Hydratase
   h2o + trans,cis-hexadeca-2,9-dienoyl coenzyme a <=> (S)-3-hydroxy-(9Z)-hexadecenoyl-CoA  (peroxisome)
   Genes: Ehhadh

239. 3-Hydroxyacyl Coenzyme A Dehydrogenase
   NAD+ + (S)-3-hydroxy-(9Z)-hexadecenoyl-CoA <=> H+ + NADH + 3-ketopalmitoleoyl-CoA  (peroxisome)
   Genes: Hsd17b4 or Ehhadh

240. Acetyl Coenzyme A C-Acyltransferase
   CoA + 3-oxo-13cis-docosenoyl-coa => acetyl-coa + 11z-eicosenoyl coenzyme a  (peroxisome)
   Genes: LOC100754813

241. Acyl Coenzyme A Oxidase
   o2 + 11z-eicosenoyl coenzyme a => hydrogen peroxide + trans,cis-2,11-eicosadienoyl-coa  (peroxisome)
   Genes: Acox3 or Acox1

242. 3-hydroxyacyl-CoA dehydrogenase (n-C26:0)
   NAD+ => H+ + NADH  (peroxisome)
   Genes: Hsd17b4 or Ehhadh

243. Acetate--CoA ligase
   atp c10h12n5o13p3 + 2 H+ + acetate => diphosphate + 5-acetylphosphoadenosine  (cytosol)
   Genes: Aacs or Acss2

244. acetyl CoA synthase
   CoA + 5-acetylphosphoadenosine => amp c10h12n5o7p + 2 H+ + acetyl-coa  (cytosol)
   Genes: Aacs or Acss2

245. acetyl-CoA carboxylase, EC 6.4.1.2
   atp c10h12n5o13p3 + acetyl-coa + bicarbonate => H+ + phosphate + adp c10h12n5o10p2 + malonyl coa c24h33n7o19p3s  (cytosol)
   Genes: Acaca and Acacb

246. fatty-acyl-CoA elongation (n-C20:4CoA)
   3 H+ + 2 NADPH + c20:4-coa + malonyl coa c24h33n7o19p3s => h2o + co2 + 2 NADP+ + CoA + adrenyl coenzyme a  (cytosol)
   Genes: (Elovl1 or Elovl2 or Elovl4 or Elovl5) and (Hacd1 or Hacd2 or Hacd3 or Hacd4) and Hsd17b12 and Tecr

247. carnitine O-palmitoyltransferase
   adrenyl coenzyme a + l-carnitine <=> CoA + Docosa-4,7,10,13,16-pentaenoyl carnitine  (cytosol)
   Genes: Cpt1c or Cpt1b or Cpt1a

248. transport into the mitochondria (carnitine)
   Docosa-4,7,10,13,16-pentaenoyl carnitine [cytosol] => Docosa-4,7,10,13,16-pentaenoyl carnitine [mitochondrion]
   Genes: Slc25a20

249. carnitine transferase
   CoA + Docosa-4,7,10,13,16-pentaenoyl carnitine => l-carnitine + adrenyl coenzyme a  (mitochondrion)
   Genes: Cpt2

250. acyl-CoA dehydrogenase (n-6,C22:4)
   FAD + adrenyl coenzyme a => FADH2 + 2e,7z,10z,13z,16z-docosapentaenoyl-coa  (mitochondrion)
   Genes: Acadvl

251. 3-hydroxyacyl-CoA dehydratase (n-6,C22:4)
   h2o + 2e,7z,10z,13z,16z-docosapentaenoyl-coa <=> 3(s)-hydroxy-cis-15-tetracosaenoyl-coa  (mitochondrion)
   Genes: Hadha

252. 3-hydroxyacyl-CoA dehydrogenase (n-6,C22:4)
   NAD+ + 3(s)-hydroxy-cis-15-tetracosaenoyl-coa => H+ + NADH + 3-oxo-cis-15-tetracosaenoyl-coa  (mitochondrion)
   Genes: Hadha

253. acetyl-CoA C-acyltransferase (n-6,C22:4)
   CoA + 3-oxo-cis-15-tetracosaenoyl-coa => acetyl-coa + c20:4-coa  (mitochondrion)
   Genes: Acaa2 or Hadhb

254. acyl-CoA dehydrogenase (n-6,C20:4)
   FAD + c20:4-coa => FADH2 + 2-trans-cis,cis,cis,cis-4,8,11,14-eicosapentaenoyl-coa  (mitochondrion)
   Genes: Acadvl

255. 3-hydroxyacyl-CoA dehydratase (n-6,C20:4)
   h2o + 2-trans-cis,cis,cis,cis-4,8,11,14-eicosapentaenoyl-coa <=> (S)-3-hyroxy-(5Z,8Z,11Z,14Z)-eicosatetraenoyl-CoA  (mitochondrion)
   Genes: Hadha

256. 3-hydroxyacyl-CoA dehydrogenase (n-6,C20:4)
   NAD+ + (S)-3-hyroxy-(5Z,8Z,11Z,14Z)-eicosatetraenoyl-CoA => H+ + NADH + 3-oxo-(5Z,8Z,11Z,14Z)-eicosatetraenoyl-CoA  (mitochondrion)
   Genes: Hadha

257. acetyl-CoA C-acyltransferase (n-6,C20:4)
   CoA + 3-oxo-(5Z,8Z,11Z,14Z)-eicosatetraenoyl-CoA => acetyl-coa + (3Z,6Z,9Z,12Z)-octadecatetraenoyl-CoA  (mitochondrion)
   Genes: Acaa2 or Hadhb

258. Dodecenoyl-CoA isomerase (n-3,C18:4)
   (3Z,6Z,9Z,12Z)-octadecatetraenoyl-CoA <=> (2Z,6Z,9Z,12Z)-octadecatetraenoyl-CoA  (mitochondrion)
   Genes: Eci2 or Eci1

259. 3-hydroxyacyl-CoA dehydratase (n-6,C18:3)
   h2o + (2Z,6Z,9Z,12Z)-octadecatetraenoyl-CoA <=> (S)-3-hydroxy-(6Z,9Z,12Z,15Z)-ocatadecatetraenoyl-CoA  (mitochondrion)
   Genes: Hadha

260. 3-hydroxyacyl-CoA dehydratase (n-3,C18:4)
   h2o + (2Z,6Z,9Z,12Z,15Z)-octadecapentenoyl-CoA <=> (S)-3-hydroxy-(6Z,9Z,12Z,15Z)-ocatadecatetraenoyl-CoA  (mitochondrion)
   Genes: Hadha

261. 3-hydroxyacyl-CoA dehydrogenase (n-6,C18:3)
   NAD+ + (S)-3-hydroxy-(6Z,9Z,12Z,15Z)-ocatadecatetraenoyl-CoA => H+ + NADH + 3-oxo-(6Z,9Z,12Z,15Z)-ocatadecatetraenoyl-CoA  (mitochondrion)
   Genes: Hadha

262. Fatty Acid Beta Oxidation (C18:4->C16:3), Mitochondrial
   h2o + CoA + NAD+ + (2Z,6Z,9Z,12Z)-octadecatetraenoyl-CoA => acetyl-coa + H+ + NADH + 4,7,10-hexadecatrienoyl coenzyme a  (mitochondrion)
   Genes: Hadha and Hadhb

263. Fatty Acid Beta Oxidation (C16:3->C16:4), Mitochondrial
   FAD + 4,7,10-hexadecatrienoyl coenzyme a => FADH2 + (2Z,4Z,7Z,10Z)-hexadecatetraenoyl-CoA  (mitochondrion)
   Genes: Acadvl or Acadl

264. Beta oxidation of long chain fatty acid
   h2o + CoA + NAD+ + (3Z,6Z,9Z,12Z)-octadecatetraenoyl-CoA => acetyl-coa + H+ + NADH + 4z,7z,10z-hexadecatrienoyl coenzyme a  (mitochondrion)
   Genes: (Acadl or Acadvl) and Hadha and Hadhb

265. Beta Oxidation of Long Chain Fatty Acid
   9 h2o + 9 CoA + 9 NAD+ + 5 FAD + c20:4-coa => 10 acetyl-coa + 9 H+ + 9 NADH + 5 FADH2  (mitochondrion)
   Genes: Acads or Acads or Acadm or Acadm

266. Beta oxidation of long chain fatty acid
   h2o + CoA + NAD+ + FAD + c20:4-coa => acetyl-coa + H+ + NADH + FADH2 + (3Z,6Z,9Z,12Z)-octadecatetraenoyl-CoA  (mitochondrion)
   Genes: (Acadvl or Acadl) and Hadha and Hadhb

267. Acyl Coenzyme A Oxidase
   o2 + c20:4-coa => hydrogen peroxide + 2-trans-cis,cis,cis,cis-4,8,11,14-eicosapentaenoyl coenzyme a  (mitochondrion)
   Genes: Acox1

268. 2, 4-Dienoyl Coenzyme A Reductase (NADPH)
   H+ + NADPH + 2-trans-cis,cis,cis,cis-4,8,11,14-eicosapentaenoyl coenzyme a => NADP+ + trans-3-cis-8,11,14-eicosatetraenoyl coenzyme a  (mitochondrion)
   Genes: Decr1 or Decr2

269. Dodecenoyl Coenzyme A Isomerase
   trans-3-cis-8,11,14-eicosatetraenoyl coenzyme a => (2E,8Z,11Z,14Z)-icosatetraenoyl-CoA(4-)  (mitochondrion)
   Genes: Ech1 or Eci1 or Eci2

270. 3-hydroxyacyl-CoA dehydratase (n-6,C20:3)
   h2o + (2E,8Z,11Z,14Z)-icosatetraenoyl-CoA(4-) <=> 3(s)-hydroxy-dihomo-gama-linolenoyl coenzyme a  (mitochondrion)
   Genes: Hadha

271. 3-hydroxyacyl-CoA dehydrogenase (n-6,C20:3)
   NAD+ + 3(s)-hydroxy-dihomo-gama-linolenoyl coenzyme a => H+ + NADH + 3-oxo-dihomo-gama-linolenoyl-coa  (mitochondrion)
   Genes: Hadha

272. acetyl-CoA C-acyltransferase (n-6,C20:3)
   CoA + 3-oxo-dihomo-gama-linolenoyl-coa => acetyl-coa + gamma-linolenoyl-coa  (mitochondrion)
   Genes: Acaa2 or Hadhb

273. acyl-CoA dehydrogenase (n-6,C18:3)
   FAD + gamma-linolenoyl-coa => FADH2 + (2Z,6Z,9Z,12Z)-octadecatetraenoyl-CoA  (mitochondrion)
   Genes: Acadl or Acadvl or Acad9

274. Beta oxidation of long chain fatty acid
   h2o + CoA + NAD+ + FAD + gamma-linolenoyl-coa => acetyl-coa + H+ + NADH + FADH2 + 4z,7z,10z-hexadecatrienoyl coenzyme a  (mitochondrion)
   Genes: (Acadl or Acadvl) and Hadha and Hadhb

275. Beta Oxidation of Fatty Acid
   5 h2o + 5 CoA + 5 NAD+ + 2 o2 + gamma-linolenoyl-coa => 5 acetyl-coa + 5 H+ + 5 NADH + 2 hydrogen peroxide + octanoyl-coa (n-c8:0coa)  (mitochondrion)
   Genes: Acadm or Acads

276. Fatty Acid Beta Oxidation (C18:3->C16:3), Mitochondrial
   h2o + CoA + NAD+ + FAD + gamma-linolenoyl-coa => acetyl-coa + H+ + NADH + FADH2 + 4,7,10-hexadecatrienoyl coenzyme a  (mitochondrion)
   Genes: (Acadl or Acadvl) and Hadha and Hadhb

277. Medium-Chain Acyl Coenzyme A Dehydrogenase
   FAD + gamma-linolenoyl-coa => FADH2 + 2e,6z,9z,12z-octadecatetraenoyl coenzyme a  (mitochondrion)
   Genes: Acadvl or Acadl or Acadm or Acad9

278. Enoyl Coenzyme A Hydratase
   h2o + 2e,6z,9z,12z-octadecatetraenoyl coenzyme a => (S)-3-hydroxy-(6Z,9Z,12Z,15Z)-ocatadecatetraenoyl-CoA  (mitochondrion)
   Genes: Hadha or Echs1

279. Dodecenoyl-CoA isomerase (n-3,C22:5)
   2e,7z,10z,13z,16z-docosapentaenoyl-coa <=> (3Z,7Z,10Z,13Z,16Z)-docosapentaenoyl-CoA  (mitochondrion)
   Genes: Eci2 or Eci1

280. 2,4 Dienoyl-CoA reductase (n-3,C22:5)
   H+ + NADPH + (2Z,4Z,7Z,10Z,13Z,16Z)-docosahexaenoyl-CoA <=> NADP+ + (3Z,7Z,10Z,13Z,16Z)-docosapentaenoyl-CoA  (mitochondrion)
   Genes: Decr1

281. Beta oxidation of long chain fatty acid
   h2o + CoA + NAD+ + FAD + adrenyl coenzyme a => acetyl-coa + H+ + NADH + FADH2 + c20:4-coa  (mitochondrion)
   Genes: Acadvl and Hadha and Hadhb

282. Enoyl Coenzyme A Hydratase
   10 h2o + 10 CoA + 10 NAD+ + 6 FAD + adrenyl coenzyme a => 11 acetyl-coa + 10 H+ + 10 NADH + 6 FADH2  (mitochondrion)
   Genes: Hsd17b10 or Acadvl or Acadl or Acadm or Echs1 or Hadhb or Acaa2 or Acad9

283. carnitine transferase
   CoA + Docosa-4,7,10,13,16-pentaenoyl carnitine => l-carnitine + docosa-4,7,10,13,16-pentaenoyl coenzyme a  (mitochondrion)
   Genes: Cpt2

284. acyl-CoA dehydrogenase (n-3,C22:5)
   FAD + docosa-4,7,10,13,16-pentaenoyl coenzyme a => FADH2 + (2Z,4Z,7Z,10Z,13Z,16Z)-docosahexaenoyl-CoA  (mitochondrion)
   Genes: Acadvl

285. Beta oxidation of long chain fatty acid
   h2o + CoA + NAD+ + NADPH + FAD + docosa-4,7,10,13,16-pentaenoyl coenzyme a => acetyl-coa + NADH + NADP+ + FADH2 + c20:4-coa  (mitochondrion)
   Genes: Acadvl and Hadha and Hadhb and Decr1 and (Eci1 or LOC100773350 or Eci2)

286. Beta Oxidation of Fatty Acid
   2 h2o + 2 CoA + 2 NAD+ + docosa-4,7,10,13,16-pentaenoyl coenzyme a => 2 acetyl-coa + 2 H+ + 2 NADH + gamma-linolenoyl-coa  (mitochondrion)
   Genes: Acadm or Acads

287. Beta Oxidation of Long Chain Fatty Acid
   h2o + CoA + NAD+ + o2 + docosa-4,7,10,13,16-pentaenoyl coenzyme a => acetyl-coa + H+ + NADH + hydrogen peroxide + timnodonyl coenzyme a  (mitochondrion)
   Genes: Acads or Acadm

288. acyl-CoA dehydrogenase (n-3,C20:5)
   FAD + timnodonyl coenzyme a => FADH2 + (2Z,5Z,8Z,11Z,14Z,17Z)-eicosahexaenoyl-CoA  (mitochondrion)
   Genes: Acadvl

289. 3-hydroxyacyl-CoA dehydratase (n-3,C20:5)
   h2o + (2Z,5Z,8Z,11Z,14Z,17Z)-eicosahexaenoyl-CoA <=> (S)-3-hyroxy-(5Z,8Z,11Z,14Z,17Z)-eicosapentaenoyl-CoA  (mitochondrion)
   Genes: Hadha

290. 3-hydroxyacyl-CoA dehydrogenase (n-3,C20:5)
   NAD+ + (S)-3-hyroxy-(5Z,8Z,11Z,14Z,17Z)-eicosapentaenoyl-CoA => H+ + NADH + 3-oxo-(5Z,8Z,11Z,14Z,17Z)-eicosapentaenoyl-CoA  (mitochondrion)
   Genes: Hadha

291. acetyl-CoA C-acyltransferase (n-3,C20:5)
   CoA + 3-oxo-(5Z,8Z,11Z,14Z,17Z)-eicosapentaenoyl-CoA => acetyl-coa + (3z,6z,9z,12z,15z)-octadecapentaenoyl-coa (c18:5 fatty acyl-coa, derived from c20:5)  (mitochondrion)
   Genes: Acaa2 or Hadhb

292. Dodecenoyl-CoA isomerase (n-3,C18:5)
   (2Z,6Z,9Z,12Z,15Z)-octadecapentenoyl-CoA <=> (3z,6z,9z,12z,15z)-octadecapentaenoyl-coa (c18:5 fatty acyl-coa, derived from c20:5)  (mitochondrion)
   Genes: Eci2 or Eci1

293. Beta Oxidation of Fatty Acid
   h2o + CoA + NAD+ + timnodonyl coenzyme a => acetyl-coa + H+ + NADH + stearidonyl coenzyme a  (mitochondrion)
   Genes: Acadm or Acads

294. acyl-CoA dehydrogenase (n-3,C18:4)
   FAD + stearidonyl coenzyme a => FADH2 + (2Z,6Z,9Z,12Z,15Z)-octadecapentenoyl-CoA  (mitochondrion)
   Genes: Acadl or Acadvl or Acad9

295. Fatty Acid Beta Oxidation (C18:4->C16:4), Mitochondrial
   h2o + CoA + NAD+ + FAD + stearidonyl coenzyme a => acetyl-coa + H+ + NADH + FADH2 + (4Z,7Z,10Z,13Z)-hexadecatetraenoyl-CoA  (mitochondrion)
   Genes: (Acadl or Acadvl) and Hadha and Hadhb

296. Beta Oxidation of Fatty Acid
   5 h2o + 5 CoA + 5 NAD+ + FAD + stearidonyl coenzyme a => 5 acetyl-coa + 5 H+ + 5 NADH + FADH2 + octanoyl-coa (n-c8:0coa)  (mitochondrion)
   Genes: Acadm or Acads

297. Enoyl Coenzyme A Hydratase
   8 h2o + 8 CoA + 8 NAD+ + 4 FAD + stearidonyl coenzyme a => 9 acetyl-coa + 8 H+ + 8 NADH + 4 FADH2  (mitochondrion)
   Genes: Hsd17b10 or Acadvl or Acadl or Acadm or Echs1 or Hadhb or Acaa2 or Acad9

298. Enoyl Coenzyme A Hydratase
   9 h2o + 9 CoA + 9 NAD+ + 4 FAD + timnodonyl coenzyme a => 10 acetyl-coa + 9 H+ + 9 NADH + 4 FADH2  (mitochondrion)
   Genes: Hsd17b10 or Acadvl or Acadl or Acadm or Echs1 or Hadhb or Acaa2 or Acad9

299. Fatty Acid Beta Oxidation (C22:5->C22:6), Mitochondrial
   FAD + docosa-4,7,10,13,16-pentaenoyl coenzyme a => FADH2 + 2,4,7,10,13,16-docosahexenoyl coenzyme a  (mitochondrion)
   Genes: Acadvl

300. Fatty Acid Beta Oxidation (C22:6->C22:5), Mitochondrial
   H+ + NADPH + 2,4,7,10,13,16-docosahexenoyl coenzyme a => NADP+ + 3,7,10,13,16-docosapentenoyl coenzyme a  (mitochondrion)
   Genes: Decr1

301. Isomerization (C22:5), Mitochondrial
   3,7,10,13,16-docosapentenoyl coenzyme a => 2,7,10,13,16-docosapentenoyl coenzyme a  (mitochondrion)
   Genes: Eci1

302. Fatty Acid Beta Oxidation (C22:5->C20:4), Mitochondrial
   h2o + CoA + NAD+ + 2,7,10,13,16-docosapentenoyl coenzyme a => acetyl-coa + H+ + NADH + 5,8,11,14-eicosatetraenoyl coenzyme a  (mitochondrion)
   Genes: Hadha and Hadhb

303. Fatty Acid Beta Oxidation (C20:4->C18:4), Mitochondrial
   h2o + CoA + NAD+ + FAD + 5,8,11,14-eicosatetraenoyl coenzyme a => acetyl-coa + H+ + NADH + FADH2 + (3Z,6Z,9Z,12Z)-octadecatetraenoyl-CoA  (mitochondrion)
   Genes: (Acadvl or Acadl) and Hadha and Hadhb

304. Enoyl Coenzyme A Hydratase
   10 h2o + 10 CoA + 10 NAD+ + 5 FAD + docosa-4,7,10,13,16-pentaenoyl coenzyme a => 11 acetyl-coa + 10 H+ + 10 NADH + 5 FADH2  (mitochondrion)
   Genes: Hsd17b10 or Acadvl or Acadl or Acadm or Echs1 or Hadhb or Acaa2 or Acad9

305. carnitine O-palmitoyltransferase
   docosa-4,7,10,13,16-pentaenoyl coenzyme a + l-carnitine <=> CoA + Docosa-4,7,10,13,16-pentaenoyl carnitine  (cytosol)
   Genes: Cpt1c or Cpt1b or Cpt1a

306. acyl-CoA thioesterase (C22:4)
   h2o + adrenyl coenzyme a => H+ + CoA + adrenic acid  (cytosol)
   Genes: Acot7 or Acot11 or Acot13 or LOC100773433

307. fatty-acid--CoA ligase
   atp c10h12n5o13p3 + CoA + adrenic acid => amp c10h12n5o7p + diphosphate + adrenyl coenzyme a  (cytosol)
   Genes: Acsl1 or Acsl3 or Slc27a2 or Slc27a2 or Acsl4 or Acsl6 or LOC100772169 or Acsbg2 or Acsl5 or LOC100773414

308. Very-Long-Chain 3-Oxoacyl Coenzyme A Synthase
   H+ + adrenyl coenzyme a + malonyl coa c24h33n7o19p3s => co2 + CoA + 3-oxo-tetracosa-9,12,15,18-all-cis-tetraenoyl-coa  (cytosol)
   Genes: Elovl5 or Elovl1 or Elovl4 or Elovl3 or Elovl7 or LOC100763438 or Elovl2

309. RE3154
   H+ + NADPH + 3-oxo-tetracosa-9,12,15,18-all-cis-tetraenoyl-coa <=> NADP+ + 3(s)-hydroxy-tetracosa-12,15,18,21-all-cis-tetraenoyl-coa  (cytosol)

310. RE3175
   H+ + NADPH + 3-oxo-tetracosa-12,15,18,21-all-cis-tetraenoyl-coa <=> NADP+ + 3(s)-hydroxy-tetracosa-12,15,18,21-all-cis-tetraenoyl-coa  (cytosol)

311. RE3176
   3(s)-hydroxy-tetracosa-12,15,18,21-all-cis-tetraenoyl-coa <=> h2o + trans,cis,cis,cis,cis-2,12,15,18,21-tetracosapentaenoyl-coa  (cytosol)

312. RE3173
   H+ + NADPH + trans,cis,cis,cis,cis-2,12,15,18,21-tetracosapentaenoyl-coa <=> NADP+ + all-cis-12,15,18,21-tetracosatetraenoyl-coa  (cytosol)

313. Long-Chain-Fatty-Acid Coenzyme A Ligase
   atp c10h12n5o13p3 + CoA + 12z,15z,18z,21z-tetracosatetraenoic acid <=> amp c10h12n5o7p + diphosphate + all-cis-12,15,18,21-tetracosatetraenoyl-coa  (cytosol)
   Genes: Acsl4 or Acsbg1 or Acsl3 or Acsbg2 or Slc27a2 or Acsl1 or Acsl6 or Acsl5

314. Palmitoyl Coenzyme A Hydrolase
   h2o + all-cis-12,15,18,21-tetracosatetraenoyl-coa => H+ + CoA + 12z,15z,18z,21z-tetracosatetraenoic acid  (cytosol)
   Genes: LOC100753222 or LOC100753824 or Acot7 or Baat or LOC100756541 or Them5 or Them4 or LOC100772859 or LOC100773433 or LOC118238884

315. Carnitine O-Palmitoyltransferase
   l-carnitine + all-cis-12,15,18,21-tetracosatetraenoyl-coa <=> CoA + 12z,15z,18z,21z-tetracosatetraenoylcarnitine  (cytosol)
   Genes: Cpt1a or Cpt1c or Cpt1b

316. fatty acid biosynthesis (n-C10:0ACP)
   3 H+ + 2 NADPH + octanoyl-acp + malonyl coa c24h33n7o19p3s => h2o + co2 + 2 NADP+ + CoA + decanoyl-acp  (cytosol)
   Genes: Fasn

317. 3-oxoacyl-[acyl-carrier-protein] synthase (n-C12:0), EC 2.3.1.86
   H+ + malonyl-[acyl-carrier protein] + decanoyl-acp => co2 + acyl carrier protein + 3-oxododecanoyl-[acyl-carrier protein]  (cytosol)
   Genes: Fasn

318. 3-oxoacyl-[acyl-carrier-protein] reductase (n-C12:0), EC 1.1.1.100, 2.3.1.-, 2.3.1.85
   H+ + NADPH + 3-oxododecanoyl-[acyl-carrier protein] => NADP+ + (r)-3-hydroxydodecanoyl-[acyl-carrier protein]  (cytosol)
   Genes: Fasn

319. (3R)-3-Hydroxybutanoyl-[Acyl-Carrier-Protein] Hydro-Lyase Fatty Acid Biosynthesis, EC 2.3.1.-, 2.3.1.85, 2.3.1.86
   (r)-3-hydroxydodecanoyl-[acyl-carrier protein] => h2o + trans-dodec-2-enoyl-[acyl-carrier protein]  (cytosol)
   Genes: Fasn

320. enoyl-[acyl-carrier-protein] reductase (NADPH) (n-C12:0), EC 2.3.1.86
   H+ + NADPH + trans-dodec-2-enoyl-[acyl-carrier protein] => NADP+ + dodecanoyl-acp (n-c12:0acp)  (cytosol)
   Genes: Fasn

321. 3-oxoacyl-[acyl-carrier-protein] synthase (n-C14:0), EC 2.3.1.86
   H+ + malonyl-[acyl-carrier protein] + dodecanoyl-acp (n-c12:0acp) => co2 + acyl carrier protein + 3-oxotetradecanoyl-[acyl-carrier protein]  (cytosol)
   Genes: Fasn

322. 3-oxoacyl-[acyl-carrier-protein] reductase (n-C14:0), EC 1.1.1.100, 2.3.1.-, 2.3.1.85
   H+ + NADPH + 3-oxotetradecanoyl-[acyl-carrier protein] => NADP+ + (r)-3-hydroxytetradecanoyl-[acyl-carrier protein]  (cytosol)
   Genes: Fasn

323. 3-hydroxyacyl-[acyl-carrier-protein] dehydratase (n-C14:0), EC 2.3.1.-, 2.3.1.85, 2.3.1.86
   (r)-3-hydroxytetradecanoyl-[acyl-carrier protein] => h2o + trans-tetradec-2-enoyl-[acyl-carrier protein]  (cytosol)
   Genes: Fasn

324. enoyl-[acyl-carrier-protein] reductase (NADPH) (n-C14:0), EC 2.3.1.86
   H+ + NADPH + trans-tetradec-2-enoyl-[acyl-carrier protein] => NADP+ + myristoyl-acp (n-c14:0acp)  (cytosol)
   Genes: Fasn

325. 3-oxoacyl-[acyl-carrier-protein] synthase (n-C16:0), EC 2.3.1.86
   H+ + malonyl-[acyl-carrier protein] + myristoyl-acp (n-c14:0acp) => co2 + acyl carrier protein + 3-oxohexadecanoyl-[acyl-carrier protein]  (cytosol)
   Genes: Fasn

326. 3-oxoacyl-[acyl-carrier-protein] reductase (n-C16:0), EC 1.1.1.100, 2.3.1.-, 2.3.1.85
   H+ + NADPH + 3-oxohexadecanoyl-[acyl-carrier protein] => NADP+ + r-3-hydroxypalmitoyl-[acyl-carrier protein]  (cytosol)
   Genes: Fasn

327. 3-hydroxyacyl-[acyl-carrier-protein] dehydratase (n-C16:0), EC 2.3.1.-, 2.3.1.85, 2.3.1.86
   r-3-hydroxypalmitoyl-[acyl-carrier protein] => h2o + trans-hexadec-2-enoyl-[acyl-carrier protein]  (cytosol)
   Genes: Fasn

328. enoyl-[acyl-carrier-protein] reductase (NADPH) (n-C16:0), EC 1.3.1.10
   H+ + NADPH + trans-hexadec-2-enoyl-[acyl-carrier protein] => NADP+ + palmitoyl-acp (n-c16:0acp)  (cytosol)
   Genes: Fasn

329. 3-oxoacyl-[acyl-carrier-protein] synthase (n-C18:0), EC 2.3.1.41
   H+ + malonyl-[acyl-carrier protein] + palmitoyl-acp (n-c16:0acp) => co2 + acyl carrier protein + 3-oxooctadecanoyl-[acyl-carrier protein]  (cytosol)
   Genes: Fasn

330. 3-oxoacyl-[acyl-carrier-protein] reductase (n-C18:0), EC 1.1.1.100
   H+ + NADPH + 3-oxooctadecanoyl-[acyl-carrier protein] => NADP+ + (r)-3-hydroxyoctadecanoyl-[acyl-carrier protein]  (cytosol)
   Genes: Fasn

331. 3-hydroxyacyl-[acyl-carrier-protein] dehydratase (n-C18:0), EC 2.3.1.-, 4.2.1.-, 4.2.1.61
   (r)-3-hydroxyoctadecanoyl-[acyl-carrier protein] => h2o + trans-octadec-2-enoyl-[acyl-carrier protein]  (cytosol)
   Genes: Fasn

332. enoyl-[acyl-carrier-protein] reductase (NADPH) (n-C18:0), EC 1.3.1.10
   H+ + NADPH + trans-octadec-2-enoyl-[acyl-carrier protein] => NADP+ + octadecanoyl-acp (n-c18:0acp)  (cytosol)
   Genes: Fasn

333. fatty-acyl-ACP hydrolase, EC 3.1.2.14
   h2o + octadecanoyl-acp (n-c18:0acp) => H+ + octadecanoate (n-c18:0) + acyl carrier protein  (cytosol)
   Genes: Fasn

334. Acetyl-CoA ACP transacylase, EC 2.3.1.-, 2.3.1.179, 2.3.1.180
   acetyl-coa + acyl carrier protein <=> CoA + acetyl-acp  (cytosol)
   Genes: Fasn

335. Acyl-[acyl-carrier-protein]:malonyl-[acyl-carrier-protein] C-acyltransferase (decarboxylating)
   H+ + malonyl-[acyl-carrier protein] + acetyl-acp => co2 + acyl carrier protein + acetoacetyl-acp  (cytosol)
   Genes: Fasn

336. Fatty-Acid Synthase
   propanoyl-coa + acyl carrier protein => CoA + propanoyl-acp  (cytosol)
   Genes: Fasn

337. Fatty-Acid Synthase
   H+ + malonyl-[acyl-carrier protein] + propanoyl-acp => co2 + acyl carrier protein + 3-oxopentanoyl-acp  (cytosol)
   Genes: Fasn

338. Malonyl-CoA-ACP transacylase, EC 2.3.1.-, 2.3.1.0, 2.3.1.39
   acyl carrier protein + malonyl coa c24h33n7o19p3s <=> CoA + malonyl-[acyl-carrier protein]  (cytosol)
   Genes: Fasn

339. 3-oxoacyl-[acyl-carrier-protein] synthase (n-C10:0), EC 2.3.1.86
   H+ + malonyl-[acyl-carrier protein] + octanoyl-acp => co2 + acyl carrier protein + 3-oxodecanoyl-[acyl-carrier protein]  (cytosol)
   Genes: Fasn

340. 3-oxoacyl-[acyl-carrier-protein] reductase (n-C10:0), EC 1.1.1.100, 2.3.1.-, 2.3.1.85
   H+ + NADPH + 3-oxodecanoyl-[acyl-carrier protein] => NADP+ + (r)-3-hydroxydecanoyl-[acyl-carrier protein]  (cytosol)
   Genes: Fasn

341. 3-hydroxyacyl-[acyl-carrier-protein] dehydratase (n-C10:0), EC 2.3.1.-, 2.3.1.85, 2.3.1.86
   (r)-3-hydroxydecanoyl-[acyl-carrier protein] => h2o + trans-dec-2-enoyl-[acyl-carrier protein]  (cytosol)
   Genes: Fasn

342. enoyl-[acyl-carrier-protein] reductase (NADPH) (n-C10:0), EC 2.3.1.86
   H+ + NADPH + trans-dec-2-enoyl-[acyl-carrier protein] => NADP+ + decanoyl-acp  (cytosol)
   Genes: Fasn

343. fatty-acid biosynthesis (n-C12:0ACP)
   3 H+ + 2 NADPH + decanoyl-acp + malonyl coa c24h33n7o19p3s => h2o + co2 + 2 NADP+ + CoA + dodecanoyl-acp (n-c12:0acp)  (cytosol)
   Genes: Fasn

344. fatty-acyl-ACP hydrolase
   h2o + dodecanoyl-acp (n-c12:0acp) => H+ + dodecanoate (n-c12:0) + acyl carrier protein  (cytosol)
   Genes: Fasn or Olah

345. fatty-acid--CoA ligase (n-C12:0)
   atp c10h12n5o13p3 + CoA + dodecanoate (n-c12:0) => amp c10h12n5o7p + diphosphate + dodecanoyl-coa (n-c12:0coa)  (cytosol)
   Genes: Acsl1 or Acsl3

346. Production of Dodecanoylcarnitine
   l-carnitine + dodecanoyl-coa (n-c12:0coa) <=> CoA + Lauroylcarnitine  (cytosol)
   Genes: Cpt1a or Cpt1b or Cpt1c

347. Fatty-Acyl Coenzyme A Synthase (N-C14:0CoA), EC 2.3.1.86
   3 H+ + 2 NADPH + malonyl coa c24h33n7o19p3s + dodecanoyl-coa (n-c12:0coa) => h2o + co2 + 2 NADP+ + CoA + tetradecanoyl-coa (n-c14:0coa)  (cytosol)
   Genes: Fasn or ((Fasn and LOC100763438) and Elovl5 and Elovl2)

348. Fatty-Acyl Coenzyme A Synthase (N-C16:0CoA), EC 2.3.1.86
   3 H+ + 2 NADPH + malonyl coa c24h33n7o19p3s + tetradecanoyl-coa (n-c14:0coa) => h2o + co2 + 2 NADP+ + CoA + palmitoyl-coa (n-c16:0coa)  (cytosol)
   Genes: Fasn or ((Fasn and LOC100763438) and Elovl5 and Elovl2)

349. acyl-CoA thioesterase (C16:0)
   h2o + palmitoyl-coa (n-c16:0coa) => H+ + CoA + hexadecanoate (n-c16:0)  (cytosol)
   Genes: Acot7 or Acot11 or Acot13 or Acot12 or Them4

350. C160 fatty acid activation
   atp c10h12n5o13p3 + CoA + hexadecanoate (n-c16:0) => amp c10h12n5o7p + diphosphate + palmitoyl-coa (n-c16:0coa)  (cytosol)
   Genes: Acsl1 or Acsl3 or Acsbg1 or Acsl4 or Acsl6 or LOC100772169 or Acsbg2 or Acsl5 or LOC100773414 or Slc27a3

351. production of Palmitoylcarnitine, EC 2.3.1.21
   l-carnitine + palmitoyl-coa (n-c16:0coa) <=> CoA + L-Palmitoylcarnitine  (cytosol)
   Genes: Cpt1c or Cpt1b or Cpt1a

352. C160 transport into the mitochondria
   L-Palmitoylcarnitine [cytosol] => L-Palmitoylcarnitine [mitochondrion]
   Genes: Slc25a20

353. Fatty-Acyl Coenzyme A Synthase (N-C18:0CoA), EC 2.3.1.86
   3 H+ + 2 NADPH + palmitoyl-coa (n-c16:0coa) + malonyl coa c24h33n7o19p3s => h2o + co2 + 2 NADP+ + CoA + stearoyl-coa (n-c18:0coa)  (cytosol)
   Genes: Fasn or ((Fasn and LOC100763438) and Elovl5 and Elovl2)

354. production of stearoylcarnitine
   l-carnitine + stearoyl-coa (n-c18:0coa) <=> CoA + stearoylcarnitine  (cytosol)
   Genes: Cpt1c or Cpt1b or Cpt1a

355. C180 transport into the mitochondria
   stearoylcarnitine [cytosol] => stearoylcarnitine [mitochondrion]
   Genes: Slc25a20

356. carnitine O-stearoyl transferase
   CoA + stearoylcarnitine => l-carnitine + stearoyl-coa (n-c18:0coa)  (mitochondrion)
   Genes: Cpt2

357. Beta oxidation of long chain fatty acid
   h2o + CoA + NAD+ + FAD + stearoyl-coa (n-c18:0coa) => acetyl-coa + H+ + NADH + FADH2 + palmitoyl-coa (n-c16:0coa)  (mitochondrion)
   Genes: Acadl and (Echs1 or Hadh or Hadha) and (Acaa2 or Hadhb)

358. Fatty Acid Beta Oxidation (C18->C18Oh), Mitochondrial
   h2o + FAD + stearoyl-coa (n-c18:0coa) => FADH2 + 3-hydroxyoctadecanoyl-coa(4-)  (mitochondrion)
   Genes: (Acadl or Acadvl) and Hadha

359. 3-hydroxyacyl-CoA dehydratase (n-C18:0)
   h2o + trans-octadec-2-enoyl-coa <=> 3-hydroxyoctadecanoyl-coa(4-)  (mitochondrion)
   Genes: Hadha

360. 3-hydroxyacyl-CoA dehydrogenase (n-C18:0)
   NAD+ + 3-hydroxyoctadecanoyl-coa(4-) => H+ + NADH + 3-oxooctadecanoyl-coa(4-)  (mitochondrion)
   Genes: Hadha or Hadh

361. acetyl-CoA C-acyltransferase (n-C18:0)
   CoA + 3-oxooctadecanoyl-coa(4-) => acetyl-coa + palmitoyl-coa (n-c16:0coa)  (mitochondrion)
   Genes: Acaa2 or Hadhb

362. Transport of (S)-3-Hydroxyoctadecanoyl Coenzyme A from Mitochondria into the Cytosol
   3-hydroxyoctadecanoyl-coa(4-) [mitochondrion] <=> 3-hydroxyoctadecanoyl-coa(4-) [cytosol]
   Genes: Dbi

Subsystem: FATTY ACID METABOLISM